AGORA2 Bacillus cereus VD142: Inositol phosphate metabolism
Organism: Bacillus cereus VD142
7 reactions and 5 genes.

reaction | equation | compartment | EC | gene rule | PMID
5-deoxy-glucuronate isomerase (EC 5.3.1.-) | 5-Deoxy glucuronic acid ⇌ 2-deoxy-5-keto-D-gluconic acid | cytosol | 5.3.1.30 | WP_002084504.1 or IC3_RS24965 | -
2-Deoxy-5-Keto-D-gluconate kinase | ATP + 2-deoxy-5-keto-D-gluconic acid → ADP + 6-phosphonato-5-dehydro-2-deoxy-D-gluconate(3-) + H+ | cytosol | 2.7.1.92 | unknown gene and (WP_002084504.1 or IC3_RS24965) | -
2-Deoxy-5-keto-D-gluconate 6-phosphate aldolase | 6-phosphonato-5-dehydro-2-deoxy-D-gluconate(3-) → Dihydroxyacetone phosphate + 3-oxopropanoate | cytosol | 4.1.2.29 | IC3_RS24960 | -
Myo-Inositol 1-Phosphatase | H2O + 1D-myo-inositol 1-phosphate(2-) → myo-inositol + phosphate | cytosol | 3.1.3.25 | IC3_RS12230 | -
Myo-Inositol 3-Phosphatase | H2O + 1D-myo-inositol 3-phosphate(2-) → myo-inositol + phosphate | cytosol | 3.1.3.25 | IC3_RS12230 | -
Myo-Inositol 4-Phosphatase | H2O + 1D-myo-inositol 4-phosphate(2-) → myo-inositol + phosphate | cytosol | 3.1.3.25 | IC3_RS12230 | -
ATP:1-phosphatidyl-1D-myo-inositol-4-phosphate 5-phosphotransferase | ATP + 1-phosphatidyl-1D-myo-inositol 4-phosphate(3-) ⇌ ADP + H+ + phosphatidylinositol 4,5-bisphosphate | cytosol | - | WP_002088614.1 | -

Genes: WP_002084504.1, IC3_RS24965, IC3_RS24960, IC3_RS12230, WP_002088614.1